One subsystem of Scybalousia_sp900543675_corn_gapFilled_adapted (ParkinsonLab/Chicken_microbiome), a genome-scale metabolic model of an organism or community that the file does not name: 4 reactions and 3 genes.
The model file names no subsystems; reactions are grouped by the subsystem or pathway that their identifiers have in BiGG, VMH, KEGG or MetaCyc, so a group may be only a fragment of its pathway.

- Phosphoenolpyruvate + UDP-N-acetylglucosamine -> Phosphate + UDP-N-acetylglucosamine enolpyruvate in the cytosol. Phosphoenolpyruvate:UDP-N-acetyl-D-glucosamine 1-carboxyvinyl-transferase (EC 2.5.1.7), encoded by k141_491_4243_5478.
- H+ + UDP-N-acetylglucosamine enolpyruvate + NADH -> NAD + UDP-MurNAc in the cytosol. UDP-N-acetylmuramate:NADP+ oxidoreductase (EC 1.3.1.98, 1.1.1.158), encoded by k141_734_4063_4953.
- H+ + UDP-N-acetylglucosamine enolpyruvate + NADPH -> NADP + UDP-MurNAc in the cytosol. UDP-N-acetylmuramate:NADP+ oxidoreductase (EC 1.3.1.98, 1.1.1.158), encoded by k141_734_4063_4953.
- D-Glucosamine1-phosphate <-> D-Glucosamine phosphate in the cytosol. D-Glucosamine 1-phosphate 1,6-phosphomutase (EC 5.4.2.10), encoded by k141_424_2119_749.

Subsystem: peptidoglycan recycling I